Cardiolipin Biosynthesis CL(18:1(9Z)/16:0/20:4(5Z,8Z,11Z,14Z)/20:2(11Z,14Z)) (SMP0652050)

Organism: Rattus norvegicus
Category: Metabolite Pathway / Metabolic
Propagated by homology from SMP0214168

Description
Cardiolipin (CL) is an important component of the inner mitochondrial membrane where it constitutes about 20% of the total lipid composition. It is essential for the optimal function of numerous enzymes that are involved in mitochondrial energy metabolism (Wikipedia). Cardiolipin biosynthesis occurs mainly in the mitochondria, but there also exists an alternative synthesis route for CDP-diacylglycerol that takes place in the endoplasmic reticulum. This second route may supplement this pathway. All membrane-localized enzymes are coloured dark green in the image. First, dihydroxyacetone phosphate (or glycerone phosphate) from glycolysis is used by the cytosolic enzyme glycerol-3-phosphate dehydrogenase [NAD(+)] to synthesize sn-glycerol 3-phosphate. Second, the mitochondrial outer membrane enzyme glycerol-3-phosphate acyltransferase esterifies an acyl-group to the sn-1 position of sn-glycerol 3-phosphate to form 1-acyl-sn-glycerol 3-phosphate (lysophosphatidic acid or LPA). Third, the enzyme 1-acyl-sn-glycerol-3-phosphate acyltransferase converts LPA into phosphatidic acid (PA or 1,2-diacyl-sn-glycerol 3-phosphate) by esterifying an acyl-group to the sn-2 position of the glycerol backbone. PA is then transferred to the inner mitochondrial membrane to continue cardiolipin synthesis. Fourth, magnesium-dependent phosphatidate cytidylyltransferase catalyzes the conversion of PA into CDP-diacylglycerol. Fifth, CDP-diacylglycerol--glycerol-3-phosphate 3-phosphatidyltransferase synthesizes phosphatidylglycerophosphate (PGP). Sixth, phosphatidylglycerophosphatase and protein-tyrosine phosphatase dephosphorylates PGP to form phosphatidylglycerol (PG). Last, cardiolipin synthase catalyzes the synthesis of cardiolipin by transferring a phosphatidyl group from a second CDP-diacylglycerol to PG. It requires a divalent metal cation cofactor.

References
PMID 15057822, PMID 22673903, PMID 15489334, PMID 15632090